Tryptophan metabolism in Neisseria lactamica
Subsystem of 486.36 (emmamglass/Bacterial_Pathogens_GENRE_Database), a genome-scale metabolic model of Neisseria lactamica. It holds 9 reactions and 6 genes.
The model file names no subsystems; reactions are grouped by the subsystem or pathway that their identifiers have in BiGG, VMH, KEGG or MetaCyc, so a group may be only a fragment of its pathway.
The model names genes by KEGG entries, such as nla:NLA_13060. These are probably homologs, not this organism's own genes.

1. 2-Oxoadipate Dehydrogenase Complex (rxn33618_c), EC 1.2.4.2, 1.8.1.4, 2.3.1.61
   NAD + CoA + 2-Oxoadipate <-> Glutaryl-CoA + NADH + CO2  (cytosol)
   Genes: nla:NLA_13060

2. 3-Hydroxyanthranilate:oxygen 3,4-oxidoreductase (decyclizing) (rxn01927_c), EC 1.13.11.6
   3-Hydroxyanthranilate + O2 -> 2-Amino-3-carboxymuconate semialdehyde  (cytosol)
   Genes: mart:BTR34_07375

3. Hydorogen-peroxide:hydrogen-peroxide oxidoreductase (rxn11962_c), EC 1.11.1.21, 1.11.1.6
   4 O2 + 2 3-Hydroxyanthranilate -> 2 O2- + Cinnavalininate + 2 H2O2 + 2 H+  (cytosol)
   Genes: nmp:NMBB_0235

4. Tryptamine:Oxygen Oxidoreductase(Deaminating) (rxn31773_c), EC 1.4.3.22, 1.4.3.4, 1.4.3.6
   Tryptamine + H2O + O2 -> Indoleacetaldehyde + NH3 + H2O2  (cytosol)
   Genes: bgz:XH91_30775

5. Serotonin Oxidase (rxn21114_c), EC 1.4.3.4
   Serotonin + H2O + O2 -> 5-Hydroxyindoleacetaldehyde + NH3 + H2O2  (cytosol)
   Genes: bgz:XH91_30775

6. 3-Hydroxykynurenamine:Oxygen Oxidoreductase(Deaminating)(Flavin-Containing) (rxn03358_c), EC 1.4.3.4
   3-Hydroxykynurenamine + O2 -> Quinoline-4,8-diol + NH3 + H2O2  (cytosol)
   Genes: bgz:XH91_30775

7. 5-Hydroxykynurenamine:Oxygen Oxidoreductase(Deaminating)(Flavin-Containing) (rxn03359_c), EC 1.4.3.4
   5-Hydroxykynurenamine + O2 -> Quinoline-4,6-diol + NH3 + H2O2  (cytosol)
   Genes: bgz:XH91_30775

8. Indole Acetamide Hydrolase (rxn38702_c), EC 3.5.1.4
   Indole-3-acetamide + H2O -> Indoleacetate + NH3  (cytosol)
   Genes: vei:Veis_0353

9. 2-Aminomuconate Aminohydrolase (rxn02743_c), EC 3.5.99.5
   o-Aminomuconate + H2O -> NH3 + 4-Oxalocrotonate  (cytosol)
   Genes: thes:FHQ07_01255

Genes: nla:NLA_13060, mart:BTR34_07375, nmp:NMBB_0235, bgz:XH91_30775, vei:Veis_0353, thes:FHQ07_01255